# Methane metabolism - Phaeobacter sp. LSS9
KEGG pathway phq00680
Organism: Phaeobacter sp. LSS9 (Prokaryotes > Bacteria > Alphaproteobacteria > Phaeobacter)
Derived from the reference map by orthology, which does not show that the pathway is active here.
Class: Metabolism > Energy metabolism

Methane is metabolized principally by methanotrophs and methanogens in the global carbon cycle. Methanotrophs consume methane as the only source of carbon, while methanogens produce methane as a metabolic byproduct. Methylotrophs, which are microorganisms that can obtain energy for growth by oxidizing one-carbon compounds, such as methanol and methane, are situated between methanotrophs and methanogens. Methanogens can obtain energy for growth by converting a limited number of substrates to methane under anaerobic conditions. Three types of methanogenic pathways are known: CO2 to methane, methanol to methane, and acetate to methane. Methanogens use 2-mercaptoethanesulfonate (CoM; coenzyme M) as the terminal methyl carrier in methanogenesis and have four enzymes for CoM biosynthesis. Coenzyme B-Coenzyme M heterodisulfide reductase (Hdr), requiring for the final reaction steps of methanogenic pathway, is divided into two types: cytoplasmic HdrABC in most methanogens and membrane-bound HdrED in Methanosarcina species. In methanotrophs and methyltrophs methane is oxidized to form formaldehyde, which is at the diverging point for further oxidation to CO2 for energy source and assimilation for biosynthesis. There are three pathways that convert formaldehyde to C2 or C3 compounds: serine pathway, ribulose monophosphate pathway, and xylulose monophosphate pathway. The first two pathways are found in prokaryotes and the third is found in yeast. As a special case of methylotrophs, various amines can be used as carbon sources in trimethylamine metabolism.

Serine biosynthesis, glycerate-3P => serine (module M00020, complete in this genome):
Step 1: 3-Phospho-D-glycerate => 3-Phosphonooxypyruvate. 3-Phospho-D-glycerate + NAD+ <=> 3-Phosphonooxypyruvate + NADH + H+ (R01513, EC 1.1.1.95). Catalysed by D-3-phosphoglycerate dehydrogenase / 2-oxoglutarate reductase: D1820_13055, D1820_15530.
Step 2: 3-Phosphonooxypyruvate => O-Phospho-L-serine. O-Phospho-L-serine + 2-Oxoglutarate <=> 3-Phosphonooxypyruvate + L-Glutamate (R04173, EC 2.6.1.52). Catalysed by phosphoserine aminotransferase: D1820_13060.
Step 3: O-Phospho-L-serine => L-Serine. O-Phospho-L-serine + H2O <=> L-Serine + Orthophosphate (R00582, EC 3.1.3.3). Catalysed by phosphoserine phosphatase: serB (D1820_13065).

Formaldehyde assimilation, serine pathway (module M00346, partly present):
Step 1: Glycine => L-Serine. 5,10-Methylenetetrahydrofolate + Glycine + H2O <=> Tetrahydrofolate + L-Serine (R00945, EC 2.1.2.1). Catalysed by glycine hydroxymethyltransferase: D1820_01965, D1820_07180.
Step 2: L-Serine => Hydroxypyruvate. L-Serine + Glyoxylate <=> Hydroxypyruvate + Glycine (R00588, EC 2.6.1.45). Catalysed by alanine-glyoxylate transaminase / serine-glyoxylate transaminase / serine-pyruvate transaminase: D1820_06865.
Step 3: Hydroxypyruvate => D-Glycerate. Reaction R01388. No gene is listed for this step.
Step 4: D-Glycerate => 2-Phospho-D-glycerate. D-Glycerate + ATP <=> 2-Phospho-D-glycerate + ADP (R08572, EC 2.7.1.165). Catalysed by glycerate 2-kinase: D1820_13840.
Step 5: 2-Phospho-D-glycerate <=> Phosphoenolpyruvate. 2-Phospho-D-glycerate <=> Phosphoenolpyruvate + H2O (R00658, EC 4.2.1.11). Catalysed by enolase 1/2/3: D1820_01470.
Step 6: Phosphoenolpyruvate => Oxaloacetate. Reaction R00345. No gene is listed for this step.
Step 7: Oxaloacetate => (S)-Malate. (S)-Malate + NAD+ <=> Oxaloacetate + NADH + H+ (R00342, EC 1.1.1.37). Catalysed by malate dehydrogenase: mdh (D1820_14680).
Step 8: (S)-Malate => L-Malyl-CoA. Reaction R01256. No gene is listed for this step.
Step 9: L-Malyl-CoA => Glyoxylate. L-Malyl-CoA <=> Acetyl-CoA + Glyoxylate (R00473, EC 4.1.3.24). Catalysed by malyl-CoA/(S)-citramalyl-CoA lyase: D1820_09925.
Step 10: Glyoxylate => Glycine. Reaction R00588 (D1820_06865), as in step 2 of module M00346.

Further reactions:
* Acetate <=> Acetyl phosphate. ATP + Acetate <=> ADP + Acetyl phosphate (R00315, EC 2.7.2.1). Catalysed by acetate kinase: D1820_09120.
* Acetyl phosphate <=> Acetyl-CoA. Acetyl-CoA + Orthophosphate <=> CoA + Acetyl phosphate (R00230, EC 2.3.1.8). Catalysed by phosphate acetyltransferase: D1820_09125.
* Acetate <=> Acetyl-CoA. ATP + Acetate + CoA <=> AMP + Diphosphate + Acetyl-CoA (R00235, EC 6.2.1.1). Catalysed by acetyl-CoA synthetase: D1820_00910, acs (D1820_02505).
* (2R)-3-Sulfolactate => 3-Sulfopyruvate. (2R)-3-Sulfolactate + NAD+ <=> 3-Sulfopyruvate + NADH + H+ (R07136, EC 1.1.1.37). Catalysed by malate dehydrogenase: mdh.
* 3-Sulfopyruvate => Sulfoacetaldehyde. 3-Sulfopyruvate <=> Sulfoacetaldehyde + CO2 (R05774, EC 4.1.1.79). Catalysed by sulfopyruvate decarboxylase subunit alpha: D1820_16930; sulfopyruvate decarboxylase subunit beta: comE (D1820_16925).
* Trimethylamine => 2-(Methylthio)ethanesulfonate. Trimethylamine + Coenzyme M <=> 2-(Methylthio)ethanesulfonate + Dimethylamine (R09124, EC 2.1.1.250). Catalysed by trimethylamine---corrinoid protein Co-methyltransferase: D1820_00060, D1820_04225, D1820_03305.
* Glycerone phosphate <=> D-Fructose 1,6-bisphosphate. D-Fructose 1,6-bisphosphate <=> Glycerone phosphate + D-Glyceraldehyde 3-phosphate (R01068, EC 4.1.2.13). Catalysed by fructose-bisphosphate aldolase, class I: D1820_06850; fructose-bisphosphate aldolase, class II: D1820_16640.
* D-Fructose 1,6-bisphosphate => D-Fructose 6-phosphate. D-Fructose 1,6-bisphosphate + H2O <=> D-Fructose 6-phosphate + Orthophosphate (R00762, EC 3.1.3.11). Catalysed by fructose-1,6-bisphosphatase II / sedoheptulose-1,7-bisphosphatase: glpX (D1820_00095).
* L-Serine => 5,10-Methylenetetrahydromethanopterin. L-Serine + 5,6,7,8-Tetrahydromethanopterin <=> 5,10-Methylenetetrahydromethanopterin + Glycine + H2O (R09099, EC 2.1.2.1). Catalysed by glycine hydroxymethyltransferase: D1820_01965, D1820_07180.
* 2-Phospho-D-glycerate <=> 3-Phospho-D-glycerate (R01518, EC 5.4.2.11, 5.4.2.12). Catalysed by 2,3-bisphosphoglycerate-independent phosphoglycerate mutase: D1820_14230; 2,3-bisphosphoglycerate-dependent phosphoglycerate mutase: D1820_05685.
* Formate => CO2. Formate + NAD+ <=> H+ + CO2 + NADH (R00519, EC 1.17.1.9). Catalysed by formate dehydrogenase major subunit: D1820_08530, D1820_07595; formate dehydrogenase iron-sulfur subunit: D1820_08525; formate dehydrogenase subunit gamma: D1820_08520; formate dehydrogenase beta subunit: D1820_07600.
* S-(Hydroxymethyl)glutathione => S-Formylglutathione. S-(Hydroxymethyl)glutathione + NAD+ <=> S-Formylglutathione + NADH + H+ (R06983, EC 1.1.1.284). Catalysed by S-(hydroxymethyl)glutathione dehydrogenase / alcohol dehydrogenase: D1820_14105.
* S-Formylglutathione => Formate. S-Formylglutathione + H2O <=> Formate + Glutathione (R00527, EC 3.1.2.12). Catalysed by S-formylglutathione hydrolase: fghA (D1820_13725).
* N-Methyl-L-glutamate => Formaldehyde. N-Methyl-L-glutamate + Acceptor + H2O <=> L-Glutamate + Formaldehyde + Reduced acceptor (R00609, EC 1.5.99.5). Catalysed by methylglutamate dehydrogenase subunit A: D1820_17705, D1820_00145; methylglutamate dehydrogenase subunit B: D1820_00150, D1820_17710; methylglutamate dehydrogenase subunit C: D1820_00155, D1820_17715; methylglutamate dehydrogenase subunit D: D1820_00160, D1820_17720.

Modules complete in this genome:
* Serine biosynthesis, glycerate-3P => serine (M00020)
